# Biosynthesis of various plant secondary metabolites - Bordetella bronchiseptica RB50
KEGG pathway bbr00999
Organism: Bordetella bronchiseptica RB50 (Prokaryotes > Bacteria > Betaproteobacteria > Bordetella)
Projected from a reference pathway through KEGG orthologs, so not all of it need apply to this organism.
Class: Metabolism > Biosynthesis of other secondary metabolites

## Reactions
  L-Methionine => S-Adenosyl-L-methionine. Orthophosphate + Diphosphate + S-Adenosyl-L-methionine <=> ATP + L-Methionine + H2O (R00177, EC 2.5.1.6). Catalysed by S-adenosylmethionine synthetase: metK (BB0195).
  3-Dehydroshikimate => 3,5-Dehydroshikimate. 3-Dehydroshikimate + NADP+ <=> 3,5-Dehydroshikimate + NADPH + H+ (R12885, EC 1.1.1.25). Catalysed by shikimate dehydrogenase: aroE (BB4397).
